# Cobalamin transport and metabolism - Mycobacterium tuberculosis variant bovis BCG Mexico
KEGG pathway mbm04980
Organism: Mycobacterium tuberculosis variant bovis BCG Mexico (Prokaryotes > Bacteria > Actinomycetota > Mycobacterium)
Projected from a reference pathway through KEGG orthologs, so not all of it need apply to this organism.
Class: Organismal Systems > Digestive system

[Interactions and regulation (reference wiring, genes placed by orthology)]
Key: -> activation, -| inhibition, => induced expression, =| repressed expression, --- binding, -+- dissociation, ..> indirect effect, -/- lost interaction, ... state change.
BCGMEX_1347c [MMAB] -> Cob(II)alamin (binding/association)
Cobamide coenzyme -> mutA/mutB
Cobamide coenzyme --- BCGMEX_1531 [MMAA]
BCGMEX_1531 [MMAA] --- mutA/mutB

[Genes]
BCGMEX_1347c: Hypothetical protein [K00798; EC 2.5.1.17]
BCGMEX_1531: Arginine/ornithine transport system ATPase [K07588; EC 3.6.5.-]
mutA (BCGMEX_1527): Putative methylmalonyl-CoA mutase small subunit [K01847; EC 5.4.99.2]
mutB (BCGMEX_1528): Methylmalonyl-CoA mutase [K01847; EC 5.4.99.2]
metH (BCGMEX_2126c): 5-methyltetrahydrofolate--homocysteine methyltransferase [K00548; EC 2.1.1.13]
